Cardiolipin Biosynthesis CL(18:0/20:2(11Z,14Z)/18:0/22:6(4Z,7Z,10Z,13Z,16Z,19Z)) (SMP0213036)

Organism: Homo sapiens
Category: Metabolite Pathway / Metabolic

Reactions among these elements:
1. Dihydroxyacetone phosphate + NADH => Glycerol 3-phosphate + NAD; catalysed by Glycerol-3-phosphate dehydrogenase [NAD(+)], cytoplasmic (GPD1)
2. LysoPA(18:0/0:0) + Eicosadienoyl-CoA => Coenzyme A + PA(18:0/20:2(11Z,14Z)); catalysed by 1-Acyl-sn-glycerol-3-phosphate acyltransferase epsilon

Proteins:
Glycerol-3-phosphate dehydrogenase [NAD(+)], cytoplasmic (GPD1, P21695); 1-Acyl-sn-glycerol-3-phosphate acyltransferase epsilon (AGPAT5, Q9NUQ2); Phosphatidate cytidylyltransferase 2 (CDS2, O95674); CDP-diacylglycerol--glycerol-3-phosphate 3-phosphatidyltransferase, mitochondrial (PGS1, Q32NB8); Phosphatidylglycerophosphatase and protein-tyrosine phosphatase 1 (PTPMT1, Q8WUK0); Cardiolipin synthase (CRLS1, Q9UJA2); Glycerol-3-phosphate acyltransferase

Genes in the diagram:
GPAM

Metabolites:
CDP-DG(18:0/22:6(4Z,7Z,10Z,13Z,16Z,19Z)); Coenzyme A; Cytidine monophosphate; Cytidine triphosphate; Dihydroxyacetone phosphate; Eicosadienoyl-CoA; Glycerol 3-phosphate; Heptadecanoyl-CoA; Hydrogen Ion; LysoPA(18:0/0:0); NAD; NADH; PA(18:0/20:2(11Z,14Z)); PG(16:0/16:0); Phosphate; Pyrophosphate; Water

Summary:
Cardiolipin (CL) is an important component of the inner mitochondrial membrane where it constitutes about 20% of the total lipid composition. It is essential for the optimal function of numerous enzymes that are involved in mitochondrial energy metabolism (Wikipedia). Cardiolipin biosynthesis occurs mainly in the mitochondria, but there also exists an alternative synthesis route for CDP-diacylglycerol that takes place in the endoplasmic reticulum. This second route may supplement this pathway. All membrane-localized enzymes are coloured dark green in the image. First, dihydroxyacetone phosphate (or glycerone phosphate) from glycolysis is used by the cytosolic enzyme glycerol-3-phosphate dehydrogenase [NAD(+)] to synthesize sn-glycerol 3-phosphate. Second, the mitochondrial outer membrane enzyme glycerol-3-phosphate acyltransferase esterifies an acyl-group to the sn-1 position of sn-glycerol 3-phosphate to form 1-acyl-sn-glycerol 3-phosphate (lysophosphatidic acid or LPA). Third, the enzyme 1-acyl-sn-glycerol-3-phosphate acyltransferase converts LPA into phosphatidic acid (PA or 1,2-diacyl-sn-glycerol 3-phosphate) by esterifying an acyl-group to the sn-2 position of the glycerol backbone. PA is then transferred to the inner mitochondrial membrane to continue cardiolipin synthesis. Fourth, magnesium-dependent phosphatidate cytidylyltransferase catalyzes the conversion of PA into CDP-diacylglycerol. Fifth, CDP-diacylglycerol--glycerol-3-phosphate 3-phosphatidyltransferase synthesizes phosphatidylglycerophosphate (PGP). Sixth, phosphatidylglycerophosphatase and protein-tyrosine phosphatase dephosphorylates PGP to form phosphatidylglycerol (PG). Last, cardiolipin synthase catalyzes the synthesis of cardiolipin by transferring a phosphatidyl group from a second CDP-diacylglycerol to PG. It requires a divalent metal cation cofactor.

References:
PMID 16678169, PMID 21173190, PMID 22409430, PMID 16460752, PMID 24549054, PMID 7772607, PMID 14702039, PMID 17974005